Gut microbiome atlas model msp_0036: Vitamin B6 metabolism
Organism: Bacteroides eggerthii (metagenomic species pangenome msp_0036)
13 reactions.
The model file names no subsystems; reactions are grouped by the subsystem or pathway that their identifiers have in BiGG, VMH, KEGG or MetaCyc, so a group may be only a fragment of its pathway.

- H2O + O2 + PM => NH3 + H2O2 + Pyridoxal in the cytosol. Pyridoxamine:oxygen oxidoreductase (deaminating) (EC 1.4.3.5), no gene assigned.
- ATP + Pyridoxal => ADP + Pyridoxal phosphate in the cytosol. ATP:pyridoxal 5'-phosphotransferase (EC 2.7.1.35), no gene assigned.
- O2 + Pyridoxol => H2O2 + Pyridoxal in the cytosol. Pyridoxine:oxygen oxidoreductase (deaminating) (EC 1.1.3.12, 1.4.3.5), no gene assigned.
- ATP + Pyridoxol => ADP + Pyridoxine phosphate in the cytosol. ATP:pyridoxal 5'-phosphotransferase (EC 2.7.1.35), no gene assigned.
- O2 + Pyridoxine phosphate => Pyridoxal phosphate + H2O2 in the cytosol. Pyridoxine 5-phosphate:oxygen oxidoreductase (deaminating) (EC 1.4.3.5), no gene assigned.
- ATP + PM => ADP + Pyridoxamine phosphate in the cytosol. ATP:pyridoxal 5'-phosphotransferase (EC 2.7.1.35), no gene assigned.
- H2O + O2 + Pyridoxamine phosphate => NH3 + Pyridoxal phosphate + H2O2 in the cytosol. Pyridoxamine-5'-phosphate:oxygen oxidoreductase (deaminating) (EC 1.4.3.5), no gene assigned.
- NAD + 4-Phosphoerythronate <=> NADH + H+ + 2-Oxo-3-hydroxy-4-phosphobutanoate in the cytosol. 4-phospho-D-erythronate:NAD+ 2-oxidoreductase (EC 1.1.1.290), no gene assigned.
- 2-Oxoglutarate + 4-(Phosphonooxy)-threonine <=> L-Glutamate + 2-Oxo-3-hydroxy-4-phosphobutanoate in the cytosol. O-Phospho-4-hydroxy-L-threonine:2-oxoglutarate aminotransferase (EC 2.6.1.52), no gene assigned.
- H2O + 4-(Phosphonooxy)-threonine => Phosphate + H+ + 4-Hydroxy-L-threonine in the cytosol. O-Phospho-4-hydroxy-L-threonine phospho-lyase (adding water) (EC 4.2.3.1), no gene assigned.
- NAD + 4-(Phosphonooxy)-threonine <=> NADH + H+ + 2-Amino-3-oxo-4-phosphonooxybutyrate in the cytosol. NAD-dependent threonine 4-phosphate dehydrogenase (EC 1.1.1.262), no gene assigned.
- H+ + 2-Amino-3-oxo-4-phosphonooxybutyrate => CO2 + 3-Amino-2-oxopropyl phosphate in the cytosol. rxn05116, no gene assigned.
- 1-deoxy-D-xylulose5-phosphate + 3-Amino-2-oxopropyl phosphate => 2 H2O + Phosphate + 2 H+ + Pyridoxine phosphate in the cytosol. pyridoxine 5'-phosphate synthase (EC 2.6.99.2), no gene assigned.